Cell Wall/Membrane/Envelope Metabolism in an organism or community that the file does not name
Subsystem of SRR9275321.asm1 (Gibbons-Lab/2021_microbiome_course_data), a genome-scale metabolic model of an organism or community that the file does not name. It holds 3 reactions and 2 genes.
The model file names no subsystems; reactions are grouped by the subsystem or pathway that their identifiers have in BiGG, VMH, KEGG or MetaCyc, so a group may be only a fragment of its pathway.

1. UDP-N-acetylglucosamine diphosphorylase (UAGDP_1)
   N-Acetyl-D-glucosamine 1-phosphate + UTP + H+ -> Diphosphate + UDP-N-acetyl-D-glucosamine  (cytosol)
   Genes: k141_37_3

2. UDP-N-acetylglucosamine 1-carboxyvinyltransferase (UAGCVT_1)
   Phosphoenolpyruvate + UDP-N-acetyl-D-glucosamine -> Phosphate + UDP-N-acetyl-3-O-(1-carboxyvinyl)-D-glucosamine  (cytosol)
   Genes: k141_36_12

3. UDP-N-acetylglucosamine-N-acetylmuramyl-(pentapeptide)pyrophosphoryl-undecaprenol N-acetylglucosamine transferase (UAGPT2_1)
   Undecaprenyl-diphospho-N-acetylmuramoyl-L-alanyl-gamma-D-glutamyl-L-lysyl-D-alanyl-D-alanine + UDP-N-acetyl-D-glucosamine <-> Undecaprenyl-diphospho-N-acetylmuramoyl-(N-acetylglucosamine)-L-alanyl-gamma-D-glutamyl-L-lysyl-D-alanyl-D-alanine + UDP + H+  (cytosol)